1150298.0 (lanl/friendlyNets): Thiamine metabolism
Organism: Fusicatenibacter saccharivorans
8 reactions and 6 genes.
The model file names no subsystems; reactions are grouped by the subsystem or pathway that their identifiers have in BiGG, VMH, KEGG or MetaCyc, so a group may be only a fragment of its pathway.

reaction | equation | compartment | EC | gene rule | PMID
rxn02484_c0: ATP:4-amino-5-hydroxymethyl-2-methylpyrimidine 5-phosphotransferase | Toxopyrimidine + ATP → 4-Amino-5-phosphomethyl-2-methylpyrimidine + ADP + H+ | cytosol | 2.7.1.49 | thiD | -
rxn03108_c0: ATP:4-amino-2-methyl-5-phosphomethylpyrimidine phosphotransferase | ATP + H+ + 4-Amino-5-phosphomethyl-2-methylpyrimidine → ADP + 4-Amino-2-methyl-5-diphosphomethylpyrimidine | cytosol | 2.7.4.7 | thiD | -
rxn02305_c0: 2-methyl-4-amino-5-hydroxymethylpyrimidine-diphosphate:4-methyl-5-(2-phosphoethyl)-thiazole 2-methyl-4-aminopyridine-5-methenyltransferase | 4-Methyl-5--2-phosphoethyl-thiazole + 4-Amino-2-methyl-5-diphosphomethylpyrimidine → Thiamine phosphate + PPi | cytosol | 2.5.1.3 | WP_055219828.1 | -
rxn23042_c0: thiamine-phosphate diphosphorylase | 2-(2-Carboxy-4-methylthiazol-5-yl)ethyl phosphate + 2 H+ + 4-Amino-2-methyl-5-diphosphomethylpyrimidine → CO2 + PPi + Thiamine phosphate | cytosol | 2.5.1.3 | WP_055219828.1 | -
rxn20643_c0: thiC (gene name) | S-Adenosyl-L-methionine + AIR ⇌ CO + Formate + L-Methionine + H+ + 4-Amino-5-phosphomethyl-2-methylpyrimidine + 5'-Deoxyadenosine | cytosol | 4.1.99.17 | WP_055219826.1 | -
rxn00440_c0: ATP:thiamine diphosphotransferase | Thiamin + ATP → TPP + AMP + H+ | cytosol | 2.7.6.2 | WP_172704676.1 | -
rxn03909_c0: 1-Deoxy-D-xylulose-5-phosphate pyruvate-lyase (carboxylating) | Pyruvate + H+ + Glyceraldehyde3-phosphate → CO2 + 1-deoxy-D-xylulose5-phosphate | cytosol | 2.2.1.7 | WP_055218245.1 | -
rxn03075_c0: ATP:4-methyl-5-(2-hydroxyethyl)-thiazole 2-phosphotransferase | 4-Methyl-5--2-hydroxyethyl-thiazole + ATP → ADP + H+ + 4-Methyl-5--2-phosphoethyl-thiazole | cytosol | 2.7.1.50 | WP_055219829.1 | -

Genes: WP_055219828.1, thiD, WP_172704676.1, WP_055218245.1, WP_055219829.1, WP_055219826.1